One subsystem of AGORA2 Bacillus thuringiensis serovar finitimus YBT 020, a genome-scale metabolic model of Bacillus thuringiensis serovar finitimus YBT 020, version 2.01: 4 reactions and 4 genes.

1. Dimethylallyltranstransferase, EC 2.5.1.1
   Dimethylallyl diphosphate + Isopentenyl diphosphate => Geranyl diphosphate + Diphosphate  (cytosol)
   Genes: unknown gene and YBT020_RS20840 and unknown genes

2. Geranyltranstransferase, EC 2.5.1.10
   Geranyl diphosphate + Isopentenyl diphosphate => Farnesyl diphosphate + Diphosphate  (cytosol)
   Genes: YBT020_RS20840 and unknown genes

3. Farnesyltranstransferase, EC 2.5.1.29
   Farnesyl diphosphate + Isopentenyl diphosphate => 2-trans,6-trans,10-trans-geranylgeranyl diphosphate(3-) + Diphosphate  (cytosol)
   Genes: YBT020_RS08605 or YBT020_RS08595

4. Farnesyltranstransferase (Trans, Trans, Cis-Geranylgeranyl Diphosphate-Generating), EC 2.5.1.-
   Farnesyl diphosphate + Isopentenyl diphosphate => Diphosphate + trans,trans,cis-Geranylgeranyl diphosphate  (cytosol)
   Genes: YBT020_RS18970

Subsystem: Cholesterol metabolism